AGORA2 Escherichia coli DEC13A: Flavonoid, isoflavonoid, and polyphenol metabolism
Organism: Escherichia coli DEC13A
23 reactions and 20 genes.

reaction | equation | compartment | EC | gene rule | PMID
S-Adenosyl-L-methionine:zymosterol C-methyltransferase | S-Adenosyl-L-methionine + zymosterol ⇌ S-Adenosyl-L-homocysteine + Fecosterol + proton | cytosol | - | BE02_RS07390 or WP_000816232.1 | -
S-Adenosyl-L-methionine: Cycloartenol Methyltransferase | S-Adenosyl-L-methionine + Cycloartenol ⇌ 24-Methylenecycloartanol + S-Adenosyl-L-homocysteine + proton | cytosol | - | BE02_RS07390 or WP_000816232.1 | -
S-Adenosyl-L-methionine:cytochrome-c-L-lysine N6-methyltransferase | Protein N6,N6-dimethyl-L-lysine + S-Adenosyl-L-methionine ⇌ Protein N6,N6,N6-trimethyl-L-lysine + S-Adenosyl-L-homocysteine | cytosol | - | BE02_RS10230 | -
S-Adenosyl-L-methionine:calmodulin-L-lysine N6-methyltransferase | S-Adenosyl-L-methionine + Calmodulin L-lysine ⇌ S-Adenosyl-L-homocysteine + Calmodulin N6-methyl-L-lysine + proton | cytosol | - | BE02_RS10230 | -
S-adenosyl-L-methionine:16-methoxy-2,3-dihydro-3-hydroxytabersonine N-methyltransferase | 16-Methoxy-2,3-dihydro-3-hydroxytabersonine + S-Adenosyl-L-methionine ⇌ S-Adenosyl-L-homocysteine + Deacetoxyvindoline + proton | cytosol | - | BE02_RS19900 or WP_000805455.1 | -
S-Adenosyl-L-methionine:5,7,4-trihydroxyflavone 4-O-methyltransferase | S-Adenosyl-L-methionine + Apigenin ⇌ Acacetin + S-Adenosyl-L-homocysteine + proton | cytosol | - | BE02_RS13350 or WP_000098911.1 | -
hydroxycinnamoyl-CoA:anthocyanidin 3,5-diglucoside 5-O-glucoside-6-O-hydroxycinnamoyltransferase | Caffeoyl-CoA + Pelargonidin 3,5-di-beta-D-glucoside ⇌ Coenzyme A + proton + Pelargonidin 3-glucoside 5-caffeoylglucoside | cytosol | - | BE02_RS02730 | -
hydroxycinnamoyl-CoA:anthocyanidin 3,5-diglucoside 5-O-glucoside-6-O-hydroxycinnamoyltransferase | Caffeoyl-CoA + Delphinidin 3,5-diglucoside ⇌ Coenzyme A + Delphinidin 3-glucoside 5-caffoyl-glucoside + proton | cytosol | - | BE02_RS02730 | -
hydroxycinnamoyl-CoA:anthocyanidin 3,5-diglucoside 5-O-glucoside-6-O-hydroxycinnamoyltransferase | 4-coumaroyl-CoA(4-) + Pelargonidin 3,5-di-beta-D-glucoside ⇌ Pelargonidin 3-O-beta-D-glucoside 5-O-(6-coumaroyl-beta-D-glucoside) + Coenzyme A | cytosol | - | BE02_RS02730 | -
hydroxycinnamoyl-CoA:anthocyanidin 3,5-diglucoside 5-O-glucoside-6-O-hydroxycinnamoyltransferase | 4-coumaroyl-CoA(4-) + Delphinidin 3,5-diglucoside ⇌ Delphinidin 3-O-beta-D-glucoside 5-O-(6-coumaroyl-beta-D-glucoside) + Coenzyme A | cytosol | - | BE02_RS02730 | -
hydroxycinnamoyl-CoA:anthocyanidin 3,5-diglucoside 5-O-glucoside-6-O-hydroxycinnamoyltransferase | Caffeoyl-CoA + Cyanin ⇌ Cyanidin 3-glucoside 5-caffeoylglucoside + Coenzyme A + proton | cytosol | - | BE02_RS02730 | -
hydroxycinnamoyl-CoA:anthocyanidin 3,5-diglucoside 5-O-glucoside-6-O-hydroxycinnamoyltransferase | 4-coumaroyl-CoA(4-) + Cyanin ⇌ Cyanidin 3-O-beta-D-glucoside 5-O-(6-coumaroyl-beta-D-glucoside) + Coenzyme A | cytosol | - | BE02_RS02730 | -
Kievitone-hydrate hydro-lyase | Kievitone hydrate ⇌ Water + Kievitone | cytosol | - | BE02_RS14400 | -
4-Methylumbelliferyl-acetate acylhydrolase | 4-Methylumbelliferyl acetate + Water ⇌ Acetate + proton + Hymecromone | cytosol | - | WP_000801844.1 or BE02_RS18365 | -
Malonyl-CoA:anthranilate N-malonyltransferase | anthranilate + Malonyl-CoA ⇌ Coenzyme A + N-Malonylanthranilate | cytosol | - | BE02_RS19750 or WP_001186650.1 | -
(R)-mandelate:NAD+ 2-oxidoreductase | Nicotinamide adenine dinucleotide + (R)-Mandelate ⇌ Benzoylformate + proton + Nicotinamide adenine dinucleotide - reduced | cytosol | - | WP_001289162.1 or WP_000799956.1 or BE02_RS04265 | -
quercetin:oxygen 2,3-oxidoreductase (decyclizing) | O2 + Quercetin ⇌ 2-Protocatechoylphloroglucinolcarboxylate + carbon monoxide | cytosol | - | WP_000639811.1 | -
(R)-(+)-Citronellal:NAD+ Oxidoreductase | Water + Nicotinamide adenine dinucleotide + (R)-(+)-Citronellal ⇌ Citronellate + 2 proton + Nicotinamide adenine dinucleotide - reduced | cytosol | - | WP_001289162.1 or BE02_RS04265 or WP_000799956.1 | -
(S)-(-)-Citronellal:NAD+ Oxidoreductase | Water + Nicotinamide adenine dinucleotide + (S)-3,7-Dimethyloct-6-enal ⇌ Citronellate + 2 proton + Nicotinamide adenine dinucleotide - reduced | cytosol | - | WP_001289162.1 or BE02_RS04265 or WP_000799956.1 | -
thiomorpholine-3-carboxylate:NADP+ 5,6-oxidoreductase | Nicotinamide adenine dinucleotide phosphate + Thiomorpholine 3-carboxylate ⇌ 3,4-Dehydrothiomorpholine-3-carboxylate + proton + Nicotinamide adenine dinucleotide phosphate - reduced | cytosol | - | BE02_RS16245 | -
thiomorpholine-3-carboxylate:NAD+ 5,6-oxidoreductase | Nicotinamide adenine dinucleotide + Thiomorpholine 3-carboxylate ⇌ 3,4-Dehydrothiomorpholine-3-carboxylate + proton + Nicotinamide adenine dinucleotide - reduced | cytosol | - | BE02_RS16245 | -
violaxanthin-neoxanthin isomerase (epoxide-opening) | Violaxanthin ⇌ Neoxanthin | cytosol | - | BE02_RS20585 or BE02_RS17145 | -
violaxanthin-neoxanthin isomerase (epoxide-opening) | 9-cis-Neoxanthin ⇌ 9-cis-Violaxanthin | cytosol | - | BE02_RS20585 or BE02_RS17145 | -